Eicosanoid metabolism in Homo sapiens
Subsystem of Generic genome-scale metabolic model of Homo sapiens (WalhoutLab/eFPA), a genome-scale metabolic model of Homo sapiens. It holds 61 reactions and 43 genes.

1. HMR_8545, EC 1.13.11.-
   arachidonate + O2 -> 12(R)-HPETE  (cytosol)
   Genes: ALOX12B

2. HMR_8546
   (13E)-11alpha-hydroxy-9,15-dioxoprost-13-enoate + H+ + NADPH <-> NADP+ + prostaglandin E1  (cytosol)
   Genes: DHRS4 or CBR1 or CBR3

3. HMR_8547
   H2O + leukotriene C4 <-> glycine + leukotriene F4  (cytosol)

4. HMR_8552
   H2O + LTD4 <-> glycine + leukotriene E4  (cytosol)

5. HMR_8549
   H2O + leukotriene F4 <-> glutamate + leukotriene E4  (cytosol)

6. HMR_8550, EC 4.4.1.20
   GSH + leukotriene A4 -> leukotriene C4  (endoplasmic reticulum)
   Genes: LTC4S

7. HMR_8548, EC 2.3.2.2
   H2O + leukotriene C4 <-> glutamate + LTD4  (endoplasmic reticulum)
   Genes: GGT5 or GGT1 or GGTLC2 or GGT7 or ENSG00000133475 or GGTLC1 or GGT6

8. HMR_8554, EC 1.14.14.1
   arachidonate + H+ + NADPH + O2 -> 12-hydroxy-arachidonate + H2O + NADP+  (endoplasmic reticulum)
   Genes: CYP2F1

9. HMR_8555, EC 1.14.14.1
   arachidonate + H+ + NADPH + O2 -> 18-hydroxy-arachidonate + H2O + NADP+  (endoplasmic reticulum)
   Genes: CYP4F8

10. HMR_8556, EC 1.14.14.1
   arachidonate + H+ + NADPH + O2 -> 10-HETE + H2O + NADP+  (endoplasmic reticulum)
   Genes: CYP4F12

11. HMR_8557, EC 1.14.99.1
   arachidonate + H+ + NADPH + 2 O2 -> H2O + NADP+ + prostaglandin H2  (cytosol)
   Genes: PTGS2 or PTGS1

12. HMR_8558, EC 1.14.99.1
   arachidonate + H+ + NADPH + 2 O2 -> H2O + NADP+ + prostaglandin H2  (endoplasmic reticulum)
   Genes: PTGS2 or PTGS1

13. HMR_8559, EC 5.3.99.2
   prostaglandin D2 <-> prostaglandin H2  (endoplasmic reticulum)
   Genes: PTGDS or HPGDS

14. HMR_8560, EC 5.3.99.3
   prostaglandin E2 <-> prostaglandin H2  (endoplasmic reticulum)
   Genes: PTGES3 or PTGES2 or PTGES

15. HMR_8561
   20-OH-LTB4 + O2 -> 20-COOH-LTB4 + H+ + H2O  (endoplasmic reticulum)

16. Cytochrome P450 Leukotriene B4
   20-OH-LTB4 + NADPH + 1.5 O2 -> 20-COOH-LTB4 + 2 H2O + NADP+  (endoplasmic reticulum)
   Evidence: PMID 11160764, 2172735, 3001504

17. Phosphatidate Phosphatase, EC 3.1.3.4
   H2O + 1-lyso-2-arachidonoyl-phosphatidate <-> Pi + 2-arachidonoylglycerol  (Golgi apparatus)
   Genes: PLPP3
   Evidence: PMID 11641243

18. Phosphatidate Phosphatase, EC 3.1.3.4
   H2O + 1-lyso-2-arachidonoyl-phosphatidate <-> Pi + 2-arachidonoylglycerol  (endoplasmic reticulum)
   Genes: PLPP3
   Evidence: PMID 11641243

19. Prostaglandin-Endoperoxide Synthase, EC 1.14.99.1
   O2 + 2-arachidonoylglycerol -> 12-hydroperoxyeicosatetraenoate-glyceryl-ester  (endoplasmic reticulum)
   Genes: PTGS2 or PTGS1
   Evidence: PMID 12244105

20. RE2078
   prostaglandin E2 <-> H2O + prostaglandin A2  (mitochondria)
   Evidence: PMID 10200320, 234423

21. Glutathione Transferase, EC 2.5.1.18
   GSH + prostaglandin A2 <-> S-(PGA2)-glutathione  (mitochondria)
   Genes: MGST1 or GSTZ1 or GSTK1
   Evidence: PMID 9755286

22. Long-Chain-Fatty-Acid- Coenzyme A Ligase, EC 6.2.1.3
   6,7-dihydro-5-oxo-12-epi-LTB4 + ATP + CoA <-> 5-oxo-12(R)-hydroxy-eicosa-(8E,10E,14Z)-trienoyl-CoA + AMP + PPi  (mitochondria)
   Genes: ACSL4 or ACSL3 or ACSL1 or ACSL6 or ACSL5
   Evidence: PMID 9784915

23. Long-Chain-Fatty-Acid- Coenzyme A Ligase, EC 6.2.1.3
   6,7-dihydro-5-oxo-12-epi-LTB4 + ATP + CoA <-> 5-oxo-12(R)-hydroxy-eicosa-(8E,10E,14Z)-trienoyl-CoA + AMP + PPi  (endoplasmic reticulum)
   Genes: ACSL4 or ACSL3 or SLC27A2 or ACSL1 or ACSL6 or ACSL5
   Evidence: PMID 9784915

24. Long-Chain-Fatty-Acid- Coenzyme A Ligase, EC 6.2.1.3
   6,7-dihydro-5-oxo-12-epi-LTB4 + ATP + CoA <-> 5-oxo-12(R)-hydroxy-eicosa-(8E,10E,14Z)-trienoyl-CoA + AMP + PPi  (peroxisome)
   Genes: ACSL4 or ACSL3 or SLC27A2 or ACSL1 or ACSL6 or ACSL5
   Evidence: PMID 9784915

25. 3-Hydroxyacyl Coenzyme A Dehydrogenase, EC 1.1.1.35
   NAD+ + 3(S),12(R)-dihydroxy-5-oxo-eicosa-(8E,10E,14Z)-trienoyl-CoA <-> H+ + NADH + 3,5-dioxo-12(R)-hydroxy-eicosa-(8E,10E,14Z)-trienoyl-CoA  (cytosol)
   Genes: HSD17B10
   Evidence: PMID 7649996

26. Palmitoyl Coenzyme A Hydrolase, EC 3.1.2.2
   H2O + 3-oxo-10(R)-hydroxy-octadeca-(6E,8E,12Z)-trienoyl-CoA <-> 3-oxo-10(R)-hydroxy-octadeca-(6E,8E,12Z)-trienoate + CoA + H+  (cytosol)
   Genes: BAAT or ACOT1 or ACOT6
   Evidence: PMID 11673457

27. 3-Hydroxyacyl Coenzyme A Dehydrogenase, EC 1.1.1.35
   NAD+ + 3(S),12(S)-dihydroxy-5-oxo-eicosa-(8E,10E,14Z)-trienoyl-CoA <-> H+ + NADH + 3,5-dioxo-12(S)-hydroxy-eicosa-(8E,10E,14Z)-trienoyl-CoA  (cytosol)
   Genes: HSD17B10
   Evidence: PMID 7649996

28. Palmitoyl Coenzyme A Hydrolase, EC 3.1.2.2
   H2O + 3-oxo-10(S)-hydroxy-octadeca-(6E,8E,12Z)-trienoyl-CoA <-> 3-oxo-10(S)-hydroxy-octadeca-(6E,8E,12Z)-trienoate + CoA + H+  (cytosol)
   Genes: BAAT or ACOT1 or ACOT6
   Evidence: PMID 11673457

29. RE3421, EC 1.5.1.29
   prostaglandin J2 <-> delta-12-prostaglandin J2  (mitochondria)
   Evidence: PMID 11786541, 8521498

30. Glutathione Transferase, EC 2.5.1.18
   GSH + delta-12-prostaglandin J2 <-> S-(9-deoxy-delta9,12-PGD2)-glutathione  (mitochondria)
   Genes: MGST1 or GSTZ1 or GSTK1
   Evidence: PMID 9755286

31. RE3421
   prostaglandin J2 <-> delta-12-prostaglandin J2  (endoplasmic reticulum)
   Evidence: PMID 11786541, 8521498

32. Glutathione Transferase, EC 2.5.1.18
   delta-12-prostaglandin J2 + GSH <-> S-(9-deoxy-delta9,12-PGD2)-glutathione  (endoplasmic reticulum)
   Genes: MGST1 or MGST2 or MGST3
   Evidence: PMID 9755286

33. Leukotriene-B4 20-Monooxygenase, EC 1.14.13.30
   10,11-dihydro-12-epi-LTB4 + H+ + NADPH + O2 -> 20-OH-10,11-dihydro-LTB4 + H2O + NADP+  (cytosol)
   Evidence: PMID 8244977, 9862787

34. Leukotriene-B4 20-Monooxygenase, EC 1.14.13.30
   H+ + NADPH + O2 + 10,11-dihydro-12-epi-LTB4 -> 20-OH-10,11-dihydro-LTB4 + H2O + NADP+  (endoplasmic reticulum)
   Genes: CYP4F22 or CYP4F2 or CYP4F3
   Evidence: PMID 8244977, 9862787

35. Palmitoyl Coenzyme A Hydrolase, EC 3.1.2.2
   H2O + 3(S),10(R)-OH-octadeca-6-trans-4,12-cis-trienoyl-CoA <-> CoA + H+ + 3(S),10(R)-OH-octadeca-6-trans-4,12-cis-trienoate  (cytosol)
   Genes: BAAT or ACOT1 or ACOT6
   Evidence: PMID 11673457

36. Long-Chain-Fatty-Acid- Coenzyme A Ligase, EC 6.2.1.3
   10,11-dihydro-12-epi-LTB4 + ATP + CoA <-> 10,11-dihydro-LTB4-CoA + AMP + PPi  (mitochondria)
   Genes: ACSL4 or ACSL3 or ACSL1 or ACSL6 or ACSL5
   Evidence: PMID 9784915

37. Long-Chain-Fatty-Acid- Coenzyme A Ligase, EC 6.2.1.3
   ATP + CoA + 10,11-dihydro-12-epi-LTB4 <-> 10,11-dihydro-LTB4-CoA + AMP + PPi  (endoplasmic reticulum)
   Genes: ACSL4 or ACSL3 or SLC27A2 or ACSL1 or ACSL6 or ACSL5
   Evidence: PMID 9784915

38. Long-Chain-Fatty-Acid- Coenzyme A Ligase, EC 6.2.1.3
   10,11-dihydro-12-epi-LTB4 + ATP + CoA <-> 10,11-dihydro-LTB4-CoA + AMP + PPi  (peroxisome)
   Genes: ACSL4 or ACSL3 or SLC27A2 or ACSL1 or ACSL6 or ACSL5
   Evidence: PMID 9784915

39. 3-Hydroxyacyl Coenzyme A Dehydrogenase, EC 1.1.1.35
   NAD+ + 3(S),5(S),12(R)-trihydroxy-eicosa-8-trans-6,14-cis-trienoyl-CoA <-> H+ + NADH + 3-oxo-5(S),12(R)-dihydroxy-eicosa-8-trans-6,14-cis-trienoyl-CoA  (cytosol)
   Genes: HSD17B10
   Evidence: PMID 11368003, 9862787

40. RE3449C
   3 arachidonate + 5 H+ + 5 O2- -> 3 9-peroxy-(5Z,7E,11Z,14Z)-eicosatetraenoate + 4 H2O  (cytosol)
   Evidence: PMID 2123555

41. RE3452C
   3 arachidonate + 5 H+ + 5 O2- -> 3 12-peroxy-(5Z,8Z,10E,14Z)-eicosatetraenoate + 4 H2O  (cytosol)
   Evidence: PMID 2123555

42. RE3455C
   4 arachidonate + 5 O2 -> 4 8-peroxy-(5Z,9E,11Z,14Z)-eicosatetraenoate + 2 H2O  (cytosol)
   Evidence: PMID 2123555

43. RE3458C
   3 arachidonate + 5 H+ + 5 O2- -> 3 11-peroxy-(5Z,8Z,12E,14Z)-eicosatetraenoate + 4 H2O  (cytosol)
   Evidence: PMID 2123555

44. RE3490, EC 3.1.2.2
   15(S)-HPETE <-> 15(S)-HEPE + H2O  (cytosol)
   Evidence: PMID 11034610

45. Arachidonate 5-Lipoxygenase, EC 1.13.11.34
   O2 + (18R)-HEPE -> H2O + 5,6-epoxy,(18R)-HEPE  (nucleus)
   Genes: ALOX5
   Evidence: PMID 11034610

46. Glutathione Transferase, EC 2.5.1.18
   GSH + 9-deoxy-delta12-PGD2 <-> S-(9-deoxy-delta12-PGD2)-glutathione  (mitochondria)
   Genes: MGST1 or GSTZ1 or GSTK1
   Evidence: PMID 9755286

47. Glutathione Transferase, EC 2.5.1.18
   GSH + prostaglandin J2 <-> S-(PGJ2)-glutathione  (mitochondria)
   Genes: MGST1 or GSTZ1 or GSTK1
   Evidence: PMID 9755286

48. Glutathione Transferase, EC 2.5.1.18
   GSH + prostaglandin J2 <-> S-(PGJ2)-glutathione  (endoplasmic reticulum)
   Genes: MGST1 or MGST2 or MGST3
   Evidence: PMID 9755286

49. RE3535, EC 1.13.11.34
   2 H+ + prostaglandin D2 <-> H2O + 9-deoxy-delta12-PGD2  (endoplasmic reticulum)
   Evidence: PMID 9755286

50. Glutathione Transferase, EC 2.5.1.18
   GSH + 9-deoxy-delta12-PGD2 <-> S-(9-deoxy-delta12-PGD2)-glutathione  (endoplasmic reticulum)
   Genes: MGST1 or MGST2 or MGST3
   Evidence: PMID 9755286

51. Glutathione Transferase, EC 2.5.1.18
   GSH + prostaglandin A2 <-> S-(PGA2)-glutathione  (endoplasmic reticulum)
   Genes: MGST1 or MGST2 or MGST3
   Evidence: PMID 9755286

52. Glutathione Transferase, EC 2.5.1.18
   GSH + prostaglandin A1 <-> S-(PGA1)-glutathione  (mitochondria)
   Genes: MGST1 or GSTZ1 or GSTK1
   Evidence: PMID 9755286

53. Glutathione Transferase, EC 2.5.1.18
   GSH + prostaglandin A1 <-> S-(PGA1)-glutathione  (endoplasmic reticulum)
   Genes: MGST1 or MGST2 or MGST3
   Evidence: PMID 9755286

54. Palmitoyl Coenzyme A Hydrolase, EC 3.1.2.2
   H2O + 18-CoA-18-oxo-dinor-LTB4 <-> CoA + H+ + omega-carboxy-trinor-LTB4  (cytosol)
   Genes: BAAT or ACOT1 or ACOT6
   Evidence: PMID 11673457

55. 3-Hydroxyacyl Coenzyme A Dehydrogenase, EC 1.1.1.35
   NAD+ + 20-CoA-20-oxo-18r-hydroxy-LTB4 <-> H+ + NADH + 18,20-dioxo-20-CoA-LTB4  (cytosol)
   Genes: HSD17B10
   Evidence: PMID 12054595

56. Prostaglandin-E Synthase, EC 5.3.99.3
   prostaglandin H1 <-> prostaglandin E1  (nucleus)
   Genes: PTGES3
   Evidence: PMID 9115911, 9732298

57. Carbonyl Reductase (NADPH), EC 1.1.1.184
   H+ + NADPH + 12-oxo-20-carboxy-LTB4 <-> NADP+ + 12-oxo-10,11-dihydro-20-COOH-LTB4  (mitochondria)
   Genes: DHRS4
   Evidence: PMID 8244977, 9862787

58. Carbonyl Reductase (NADPH), EC 1.1.1.184
   H+ + NADPH + 12-oxo-20-carboxy-LTB4 <-> NADP+ + 12-oxo-10,11-dihydro-20-COOH-LTB4  (peroxisome)
   Genes: DHRS4
   Evidence: PMID 8244977, 9862787

59. Formation of 15-Keto-Prostaglandin F2A, EC 1.1.1.141, 1.1.1.196
   NAD+ + prostaglandin F2alpha <-> H+ + NADH + 15-Keto-Prostaglandin F2A  (cytosol)
   Genes: HPGD
   Evidence: PMID 21962087

60. Formation of Thromboxane B2
   H2O + thromboxane A2 <-> Thromboxane B2  (cytosol)
   Evidence: PMID 21962087

61. NAD Dependent 11-Hydroxythromboxane B2 Dehydrogenase
   NAD+ + Thromboxane B2 -> 11-dehydro-thromboxane B2 + H+ + NADH  (cytosol)

Genes: ALOX12B, DHRS4, CBR1, CBR3, GGT5, GGT1, GGTLC2, GGT7, ENSG00000133475, GGTLC1, GGT6, LTC4S, CYP2F1, CYP4F8, CYP4F12, PTGS2, PTGS1, PTGDS, HPGDS, PTGES3, PTGES2, PTGES, PLPP3, ACSL4, ACSL3, ACSL1, ACSL6, ACSL5, SLC27A2, HSD17B10, BAAT, ACOT1, ACOT6, CYP4F22, CYP4F2, CYP4F3, ALOX5, MGST1, GSTZ1, GSTK1, MGST2, MGST3, HPGD